Lactobacillus paracasei NRIC 1981 (Tjmoutinho/Lactobacillus): Vitamin B6 metabolism
Organism: Lacticaseibacillus paracasei NRIC 1981
8 reactions and 5 genes.
The model file names no subsystems; reactions are grouped by the subsystem or pathway that their identifiers have in BiGG, VMH, KEGG or MetaCyc, so a group may be only a fragment of its pathway.

1. D-erythrose 4-phosphate:NAD+ oxidoreductase, EC 1.2.1.72
   H2O + NAD + D-Erythrose4-phosphate -> NADH + 2 H+ + 4-Phosphoerythronate  (cytosol)
   Genes: 1435040_._3_._peg_._2233

2. NAD-dependent threonine 4-phosphate dehydrogenase, EC 1.1.1.262
   NAD + 4-(Phosphonooxy)-threonine <-> NADH + H+ + 2-Amino-3-oxo-4-phosphonooxybutyrate  (cytosol)
   Genes: 1435040_._3_._peg_._1262 or 1435040_._3_._peg_._1262

3. rxn05116
   H+ + 2-Amino-3-oxo-4-phosphonooxybutyrate -> CO2 + 3-Amino-2-oxopropyl phosphate  (cytosol)
   Genes: 1435040_._3_._peg_._1262

4. ATP:pyridoxal 5'-phosphotransferase, EC 2.7.1.35
   ATP + Pyridoxal <-> ADP + Pyridoxal phosphate + H+  (cytosol)
   Genes: 1435040_._3_._peg_._1838 or 1435040_._3_._peg_._1689

5. O-Phospho-4-hydroxy-L-threonine phospho-lyase (adding water), EC 4.2.3.1
   H2O + 4-(Phosphonooxy)-threonine -> Phosphate + 4-Hydroxy-L-threonine  (cytosol)
   Genes: 1435040_._3_._peg_._1690

6. ATP:pyridoxine 5'-phosphotransferase, EC 2.7.1.-, 2.7.1.35
   ATP + Pyridoxol <-> ADP + H+ + Pyridoxine phosphate  (cytosol)
   Genes: 1435040_._3_._peg_._1838 or 1435040_._3_._peg_._1689

7. ATP:pyridoxal 5'-phosphotransferase, EC 2.7.1.35
   ATP + PM <-> ADP + H+ + Pyridoxamine phosphate  (cytosol)
   Genes: 1435040_._3_._peg_._1838 or 1435040_._3_._peg_._1689

8. Pyridoxal 5-phosphate synthase
   L-Glutamine + Glyceraldehyde3-phosphate + D-Ribulose5-phosphate -> 3 H2O + Phosphate + Pyridoxal phosphate + L-Glutamate + H+  (cytosol)